AGORA 1.03 Haemophilus influenzae R2846: Pyruvate metabolism
Organism: Haemophilus influenzae R2846
18 reactions and 19 genes.

- acetate + ATP ⇌ Acetyl phosphate + ADP in the cytosol. acetate kinase (EC 2.7.2.1, 2.7.2.15), encoded by g.545.peg.666.
- Acetyl-CoA + phosphate ⇌ Acetyl phosphate + CoA in the cytosol. phosphotransacetylase (EC 2.3.1.8), encoded by g.545.peg.938.
- CO2 + NADH + Succinyl-CoA → 2-Oxoglutarate + CoA + NAD+ in the cytosol. 2-Oxogluterate synthase, encoded by 262727.1.peg.1338 or 262727.1.peg.1339.
- (S)-lactate → acetaldehyde + Formate in the cytosol. S lactate acetaldehyde lyase formate forming, irreversible, encoded by g.545.peg.465.
- 2 Ferricytochrome c + (S)-lactate → 2 Ferrocytochrome C + 2 H+ + pyruvate in the cytosol. L-Lactate dehydrogenase, irreversible, encoded by g.545.peg.1400.
- (R)-lactate + NAD+ ⇌ H+ + NADH + pyruvate in the cytosol. D-Lactate Dehydrogenase (EC 1.1.1.28), encoded by (g.545.peg.1432 or g.545.peg.1402) or (g.545.peg.1402 or g.545.peg.1432).
- CoA + pyruvate → Acetyl-CoA + Formate in the cytosol. pyruvate formate lyase (EC 2.3.1.54), encoded by (g.545.peg.1722 or g.545.peg.1567) or g.545.peg.1150.
- Acetyl-CoA + Carboxybiotin-carboxyl-carrier protein → Holocarboxylase (biotin covalent bound to Lys residue of apoC) + Malonyl-CoA in the cytosol. Acetyl-CoA:carbon-dioxide ligase (ADP-forming), encoded by g.545.peg.815 and g.545.peg.1421.
- (S)-lactate + Ubiquinone-8 → pyruvate + Ubiquinol-8 in the cytosol. L-Lactate dehydrogenase (ubiquinone) (EC 1.1.2.3), encoded by g.545.peg.1400.
- (S)-lactate + Menaquinone 8 → Menaquinol 8 + pyruvate in the cytosol. L-Lactate dehydrogenase (menaquinone) (EC 1.1.2.3), encoded by g.545.peg.1400.
- (S)-malate(2-) + NADP+ → CO2 + NADPH + pyruvate in the cytosol. Malic Enzyme (NADP) (EC 1.1.1.40), encoded by g.545.peg.1039.
- Dihydroxyacetone phosphate → methylglyoxal + phosphate in the cytosol. Methylglyoxal Synthase (EC 4.2.3.3), encoded by g.545.peg.1771.
- Reduced glutathione + methylglyoxal → (R)-S-lactoylglutathionate(1-) in the cytosol. Lactoylglutathione Lyase (EC 4.4.1.5), encoded by g.545.peg.997.
- H2O + (R)-S-lactoylglutathionate(1-) → Reduced glutathione + H+ + (R)-lactate in the cytosol. Hydroxyacylglutathione Hydrolase (EC 3.1.2.6), encoded by g.545.peg.1683.
- 2 Ferricytochrome c + (R)-lactate → 2 Ferrocytochrome C + 2 H+ + pyruvate in the cytosol. D-Lactate dehydrogenase irreversible, encoded by g.545.peg.1432 or g.545.peg.1402.
- (R)-lactate + Ubiquinone-8 → pyruvate + Ubiquinol-8 in the cytosol. D-lactate dehydrogenase, encoded by g.545.peg.1432 or g.545.peg.1402.
- H+ + Oxaloacetate + phosphate ⇌ CO2 + H2O + Phosphoenolpyruvate in the cytosol. phosphoenolpyruvate carboxylase, reversible, encoded by g.545.peg.248.
- acetate + Diphosphate → Acetyl phosphate + phosphate in the cytosol. Pyrophosphate:acetate phosphotransferase, encoded by g.545.peg.906.